Aromatic Compound degradation in an organism or community that the file does not name
Subsystem of bin_41 (hariszaf/microbetag), a genome-scale metabolic model of an organism or community that the file does not name. It holds 7 reactions and 3 genes.
The model file names no subsystems; reactions are grouped by the subsystem or pathway that their identifiers have in BiGG, VMH, KEGG or MetaCyc, so a group may be only a fragment of its pathway.

1. Benzoate CoA ligase, EC 6.2.1.25
   ATP + Benzoate + CoA + 4 H+ → AMP + Benzoyl-CoA + Diphosphate  (cytosol)
   Genes: bin_41_peg_2050

2. Benzoylsuccinyl-CoA thiolase
   CoA + 4 H+ + O-Succinylbenzoyl-CoA ⇌ Benzoyl-CoA + Succinyl-CoA  (cytosol)

3. Succinyl:benzoate CoA transferase
   Benzoate + 4 H+ + Succinyl-CoA ⇌ Benzoyl-CoA + Succinate  (cytosol)
   Genes: bin_41_peg_4446

4. Succinyl:4-hydroxybenzoate CoA transferase
   4-Hydroxybenzoate + Succinyl-CoA ⇌ 4 hydroxybenoyl CoA + Succinate  (cytosol)
   Genes: bin_41_peg_4446

5. 2-[hydroxy(phenyl)methyl]-succinyl-CoA dehydrogenase
   (Hydroxymethylphenyl)succinyl-CoA + NAD+ ⇌ H+ + NADH + O-Succinylbenzoyl-CoA  (cytosol)
   Genes: bin_41_peg_2805

6. 4-hydroxybenzaldehyde dehydrogenase, EC 1.2.1.28, 1.2.1.64
   4-Hydroxybenzaldehyde + H2O + NAD+ ⇌ 4-Hydroxybenzoate + 2 H+ + NADH  (cytosol)

7. 4-hydroxybenzoate--coenzyme A ligase, EC 6.2.1.27
   4-Hydroxybenzoate + ATP + CoA → 4 hydroxybenoyl CoA + AMP + Diphosphate  (cytosol)
   Genes: bin_41_peg_2050

Genes: bin_41_peg_2050, bin_41_peg_2805, bin_41_peg_4446